# Pantothenate and CoA biosynthesis - Xenorhabdus nematophila AN6/1
KEGG pathway xnm00770
Organism: Xenorhabdus nematophila AN6/1 (Prokaryotes > Bacteria > Enterobacteria > Xenorhabdus)
Genes are placed on KEGG's reference pathway by orthology. The organism may not use every step.
Class: Metabolism > Metabolism of cofactors and vitamins

Coenzyme A biosynthesis, pantothenate => CoA (module M00120, complete in this genome):
(1) Pantothenate => D-4'-Phosphopantothenate. ATP + Pantothenate <=> ADP + D-4'-Phosphopantothenate (R03018, EC 2.7.1.33). Catalysed by type I pantothenate kinase: coaA (XNC2_0288).
(2) D-4'-Phosphopantothenate => (R)-4'-Phosphopantothenoyl-L-cysteine. CTP + D-4'-Phosphopantothenate + L-Cysteine <=> CMP + Diphosphate + (R)-4'-Phosphopantothenoyl-L-cysteine (R04231, EC 6.3.2.5). Catalysed by phosphopantothenoylcysteine decarboxylase / phosphopantothenate---cysteine ligase: dfp (XNC2_0180).
(3) (R)-4'-Phosphopantothenoyl-L-cysteine => Pantetheine 4'-phosphate. (R)-4'-Phosphopantothenoyl-L-cysteine <=> Pantetheine 4'-phosphate + CO2 (R03269, EC 4.1.1.36). Catalysed by phosphopantothenoylcysteine decarboxylase / phosphopantothenate---cysteine ligase: dfp.
(4) Pantetheine 4'-phosphate <=> Dephospho-CoA. ATP + Pantetheine 4'-phosphate <=> Diphosphate + Dephospho-CoA (R03035, EC 2.7.7.3). Catalysed by pantetheine-phosphate adenylyltransferase: coaD (XNC2_0167).
(5) Dephospho-CoA => CoA. ATP + Dephospho-CoA <=> ADP + CoA (R00130, EC 2.7.1.24). Catalysed by dephospho-CoA kinase: coaE (XNC2_1055).

Pantothenate biosynthesis, valine/L-aspartate => pantothenate (module M00119, partly present):
(1) L-Valine <=> 3-Methyl-2-oxobutanoic acid. L-Valine + 2-Oxoglutarate <=> 3-Methyl-2-oxobutanoic acid + L-Glutamate (R01214, EC 2.6.1.42). Catalysed by branched-chain amino acid aminotransferase: ilvE (XNC2_0362).
(2) 3-Methyl-2-oxobutanoic acid => 2-Dehydropantoate. 5,10-Methylenetetrahydrofolate + 3-Methyl-2-oxobutanoic acid + H2O <=> Tetrahydrofolate + 2-Dehydropantoate (R01226, EC 2.1.2.11). Catalysed by 3-methyl-2-oxobutanoate hydroxymethyltransferase: panB (XNC2_0883).
(3) 2-Dehydropantoate <=> (R)-Pantoate. (R)-Pantoate + NADP+ <=> 2-Dehydropantoate + NADPH + H+ (R02472, EC 1.1.1.169). Catalysed by 2-dehydropantoate 2-reductase: panE (XNC2_0979).
(4) New starting compound: L-Aspartate => beta-Alanine. Reaction R00489. No gene is listed for this step.
(5) (R)-Pantoate + beta-Alanine => Pantothenate. ATP + (R)-Pantoate + beta-Alanine <=> AMP + Diphosphate + Pantothenate (R02473, EC 6.3.2.1). Catalysed by pantoate--beta-alanine ligase: panC (XNC2_0884).

Further reactions:
- 3-Aminopropanal => beta-Alanine. 3-Aminopropanal + NAD+ + H2O <=> beta-Alanine + NADH + H+ (R00904, EC 1.2.1.3). Catalysed by aldehyde dehydrogenase (NAD+): aldB (XNC2_0859).
- Pantetheine 4'-phosphate <=> Dephospho-CoA. Dephospho-CoA + H2O <=> Pantetheine 4'-phosphate + AMP (R03036, EC 3.6.1.9). Catalysed by nucleoside triphosphate diphosphatase: XNC2_0865.
- CoA + Apo-[acyl-carrier protein] => Acyl-carrier protein + Adenosine 3',5'-bisphosphate. CoA + Apo-[acyl-carrier protein] <=> Adenosine 3',5'-bisphosphate + Acyl-carrier protein (R01625, EC 2.7.8.7). Catalysed by holo-[acyl-carrier protein] synthase: acpS (XNC2_3153).
- Acyl-carrier protein => Pantetheine 4'-phosphate + Apo-[acyl-carrier protein]. Acyl-carrier protein + H2O <=> Pantetheine 4'-phosphate + Apo-[acyl-carrier protein] (R01623, EC 3.1.4.14). Catalysed by acyl carrier protein phosphodiesterase: XNC2_0745.
- Pyruvate => (S)-2-Acetolactate. (S)-2-Acetolactate + CO2 <=> 2 Pyruvate (R00226, EC 2.2.1.6). Catalysed by acetolactate synthase I/II/III large subunit: XNC2_0360, ilvI (XNC2_1028), XNC2_3447; acetolactate synthase I/III small subunit: ilvH (XNC2_1029); acetolactate synthase II small subunit: ilvM (XNC2_0361).
- (S)-2-Acetolactate => (R)-2,3-Dihydroxy-3-methylbutanoate. (R)-2,3-Dihydroxy-3-methylbutanoate + NADP+ <=> (S)-2-Acetolactate + NADPH + H+ (R04439, EC 1.1.1.86). Catalysed by ketol-acid reductoisomerase: ilvC (XNC2_0368).
- (R)-2,3-Dihydroxy-3-methylbutanoate => 3-Methyl-2-oxobutanoic acid. (R)-2,3-Dihydroxy-3-methylbutanoate <=> 3-Methyl-2-oxobutanoic acid + H2O (R04441, EC 4.2.1.9). Catalysed by dihydroxy-acid dehydratase: ilvD (XNC2_0363).
- Pantetheine => Pantetheine 4'-phosphate. ATP + Pantetheine <=> ADP + Pantetheine 4'-phosphate (R02971, EC 2.7.1.33). Catalysed by type I pantothenate kinase: coaA.
- N-((R)-Pantothenoyl)-L-cysteine => (R)-4'-Phosphopantothenoyl-L-cysteine. ATP + N-((R)-Pantothenoyl)-L-cysteine <=> ADP + (R)-4'-Phosphopantothenoyl-L-cysteine (R04391, EC 2.7.1.33). Catalysed by type I pantothenate kinase: coaA.

Modules complete in this genome:
- Valine/isoleucine biosynthesis, pyruvate => valine / 2-oxobutanoate => isoleucine (M00019)
- Coenzyme A biosynthesis, pantothenate => CoA (M00120)
